Pathway: Methane metabolism - Acidovorax sp. KKS102
KEGG pathway ack00680
Organism: Acidovorax sp. KKS102 (Prokaryotes > Bacteria > Betaproteobacteria > Acidovorax)
Projected from a reference pathway through KEGG orthologs, so not all of it need apply to this organism.
Class: Metabolism > Energy metabolism

Methane is metabolized principally by methanotrophs and methanogens in the global carbon cycle. Methanotrophs consume methane as the only source of carbon, while methanogens produce methane as a metabolic byproduct. Methylotrophs, which are microorganisms that can obtain energy for growth by oxidizing one-carbon compounds, such as methanol and methane, are situated between methanotrophs and methanogens. Methanogens can obtain energy for growth by converting a limited number of substrates to methane under anaerobic conditions. Three types of methanogenic pathways are known: CO2 to methane, methanol to methane, and acetate to methane. Methanogens use 2-mercaptoethanesulfonate (CoM; coenzyme M) as the terminal methyl carrier in methanogenesis and have four enzymes for CoM biosynthesis. Coenzyme B-Coenzyme M heterodisulfide reductase (Hdr), requiring for the final reaction steps of methanogenic pathway, is divided into two types: cytoplasmic HdrABC in most methanogens and membrane-bound HdrED in Methanosarcina species. In methanotrophs and methyltrophs methane is oxidized to form formaldehyde, which is at the diverging point for further oxidation to CO2 for energy source and assimilation for biosynthesis. There are three pathways that convert formaldehyde to C2 or C3 compounds: serine pathway, ribulose monophosphate pathway, and xylulose monophosphate pathway. The first two pathways are found in prokaryotes and the third is found in yeast. As a special case of methylotrophs, various amines can be used as carbon sources in trimethylamine metabolism.

[Serine biosynthesis, glycerate-3P => serine (module M00020, complete in this genome)]
1. 3-Phospho-D-glycerate => 3-Phosphonooxypyruvate. 3-Phospho-D-glycerate + NAD+ <=> 3-Phosphonooxypyruvate + NADH + H+ (R01513, EC 1.1.1.95). Catalysed by D-3-phosphoglycerate dehydrogenase / 2-oxoglutarate reductase: C380_12685, C380_13060, C380_04695.
2. 3-Phosphonooxypyruvate => O-Phospho-L-serine. O-Phospho-L-serine + 2-Oxoglutarate <=> 3-Phosphonooxypyruvate + L-Glutamate (R04173, EC 2.6.1.52). Catalysed by phosphoserine aminotransferase: C380_13595.
3. O-Phospho-L-serine => L-Serine. O-Phospho-L-serine + H2O <=> L-Serine + Orthophosphate (R00582, EC 3.1.3.3). Catalysed by phosphoserine phosphatase: C380_15255.

[Formaldehyde assimilation, serine pathway (module M00346, partly present)]
1. Glycine => L-Serine. 5,10-Methylenetetrahydrofolate + Glycine + H2O <=> Tetrahydrofolate + L-Serine (R00945, EC 2.1.2.1). Catalysed by glycine hydroxymethyltransferase: glyA (C380_09045).
2. L-Serine => Hydroxypyruvate. Reaction R00588. No gene is listed for this step.
3. Hydroxypyruvate => D-Glycerate. Reaction R01388. No gene is listed for this step.
4. D-Glycerate => 2-Phospho-D-glycerate. D-Glycerate + ATP <=> 2-Phospho-D-glycerate + ADP (R08572, EC 2.7.1.165). Catalysed by glycerate 2-kinase: C380_05410, C380_10595.
5. 2-Phospho-D-glycerate <=> Phosphoenolpyruvate. 2-Phospho-D-glycerate <=> Phosphoenolpyruvate + H2O (R00658, EC 4.2.1.11). Catalysed by enolase 1/2/3: eno (C380_07935).
6. Phosphoenolpyruvate => Oxaloacetate. Orthophosphate + Oxaloacetate <=> H2O + Phosphoenolpyruvate + CO2 (R00345, EC 4.1.1.31). Catalysed by phosphoenolpyruvate carboxylase: C380_18335.
7. Oxaloacetate => (S)-Malate. (S)-Malate + NAD+ <=> Oxaloacetate + NADH + H+ (R00342, EC 1.1.1.37). Catalysed by malate dehydrogenase: C380_16910.
8. (S)-Malate => L-Malyl-CoA. Reaction R01256. No gene is listed for this step.
9. L-Malyl-CoA => Glyoxylate. Reaction R00473. No gene is listed for this step.
10. Glyoxylate => Glycine. Reaction R00588. No gene is listed for this step.

[Formaldehyde assimilation, xylulose monophosphate pathway (module M00344, partly present)]
1. Formaldehyde => Glycerone. Reaction R01440. No gene is listed for this step.
2. Glycerone => Glycerone phosphate. Reaction R01011. No gene is listed for this step.
3. Glycerone phosphate <=> D-Fructose 1,6-bisphosphate. D-Fructose 1,6-bisphosphate <=> Glycerone phosphate + D-Glyceraldehyde 3-phosphate (R01068, EC 4.1.2.13). Catalysed by fructose-bisphosphate aldolase, class II: C380_22600.
4. D-Fructose 1,6-bisphosphate => D-Fructose 6-phosphate. D-Fructose 1,6-bisphosphate + H2O <=> D-Fructose 6-phosphate + Orthophosphate (R00762, EC 3.1.3.11). Catalysed by fructose-1,6-bisphosphatase I: C380_13880.

[Further reactions]
* Acetate <=> Acetyl-CoA. ATP + Acetate + CoA <=> AMP + Diphosphate + Acetyl-CoA (R00235, EC 6.2.1.1). Catalysed by acetyl-CoA synthetase: C380_15660.
* (2R)-3-Sulfolactate => 3-Sulfopyruvate. (2R)-3-Sulfolactate + NAD+ <=> 3-Sulfopyruvate + NADH + H+ (R07136, EC 1.1.1.37). Catalysed by malate dehydrogenase: C380_16910.
* D-Fructose 6-phosphate => D-Fructose 1,6-bisphosphate. ATP + D-Fructose 6-phosphate <=> ADP + D-Fructose 1,6-bisphosphate (R00756, EC 2.7.1.11). Catalysed by 6-phosphofructokinase 2: C380_22020.
* L-Serine => 5,10-Methylenetetrahydromethanopterin. L-Serine + 5,6,7,8-Tetrahydromethanopterin <=> 5,10-Methylenetetrahydromethanopterin + Glycine + H2O (R09099, EC 2.1.2.1). Catalysed by glycine hydroxymethyltransferase: glyA.
* 2-Phospho-D-glycerate <=> 3-Phospho-D-glycerate (R01518, EC 5.4.2.11). Catalysed by 2,3-bisphosphoglycerate-dependent phosphoglycerate mutase: gpmA (C380_19115); 2,3-bisphosphoglycerate-dependent phosphoglycerate mutase: C380_21300, C380_04810.
* Formate => CO2. Formate + NAD+ <=> H+ + CO2 + NADH (R00519, EC 1.17.1.9). Catalysed by formate dehydrogenase major subunit: C380_18855, C380_18885; formate dehydrogenase iron-sulfur subunit: C380_18850; formate dehydrogenase subunit gamma: C380_18840; formate dehydrogenase beta subunit: C380_18890.
* Pyruvate => Phosphoenolpyruvate. ATP + Pyruvate + H2O <=> AMP + Phosphoenolpyruvate + Orthophosphate (R00199, EC 2.7.9.2). Catalysed by pyruvate, water dikinase: C380_17065, C380_17060, C380_08200.
* S-(Hydroxymethyl)glutathione => S-Formylglutathione. S-(Hydroxymethyl)glutathione + NAD+ <=> S-Formylglutathione + NADH + H+ (R06983, EC 1.1.1.284). Catalysed by S-(hydroxymethyl)glutathione dehydrogenase / alcohol dehydrogenase: C380_16975.
* S-Formylglutathione => Formate. S-Formylglutathione + H2O <=> Formate + Glutathione (R00527, EC 3.1.2.12). Catalysed by S-formylglutathione hydrolase: C380_16980.

[Compounds on the reference map, across all species]
CO2; Pyruvate; Acetyl-CoA; Acetate; Oxaloacetate; Glycine; Glyoxylate; Formate; L-Serine; Formaldehyde; Phosphoenolpyruvate; L-Tyrosine; D-Fructose 6-phosphate; Tetrahydrofolate; Glycerone phosphate; D-Glyceraldehyde 3-phosphate; Methanol; 5,10-Methylenetetrahydrofolate; (S)-Malate; Hydroxypyruvate; Glycerone; 3-Phospho-D-glycerate; D-Ribulose 5-phosphate; Methylamine; Acetyl phosphate; D-Xylulose 5-phosphate; CO; D-Glycerate; 2-Oxoadipate; D-Fructose 1,6-bisphosphate; Tyramine; Dimethylamine; Trimethylamine; Sulfoacetaldehyde; 2-Phospho-D-glycerate; Methanofuran; Coenzyme F420; Formylmethanofuran; O-Phospho-L-serine; S-Formylglutathione; N-Methyl-L-glutamate; Reduced coenzyme F420; Trimethylamine N-oxide; 5,6,7,8-Tetrahydromethanopterin; 5-Formyl-5,6,7,8-tetrahydromethanopterin; Methane; 3-Phosphonooxypyruvate; Coenzyme M; 2-(Methylthio)ethanesulfonate; 5,10-Methenyltetrahydromethanopterin; L-Malyl-CoA; 5,10-Methylenetetrahydromethanopterin; 5-Methyl-5,6,7,8-tetrahydromethanopterin; Coenzyme B; 5-Amino-6-(1-D-ribitylamino)uracil; Coenzyme M 7-mercaptoheptanoylthreonine-phosphate heterodisulfide; 3-Sulfopyruvate; D-arabino-Hex-3-ulose 6-phosphate; (2R)-O-Phospho-3-sulfolactate; (2R)-3-Sulfolactate; S-(Hydroxymethyl)glutathione; (R)-(Homo)2-citrate; 2-Oxopimelate; 2-Oxosuberate; 7-Oxoheptanoic acid; 7-Mercaptoheptanoic acid; 7-Mercaptoheptanoylthreonine; (-)-threo-Iso(homo)2-citrate; (R)-(Homo)3-citrate; (-)-threo-Iso(homo)3-citrate; 5-Methyl-H4SPT; Tetrahydrosarcinapterin; Coenzyme F420-3; Coenzyme F420-1; Coenzyme F420-0; 7,8-Didemethyl-8-hydroxy-5-deazariboflavin; (2S)-Lactyl-2-diphospho-5'-guanosine; (2S)-2-Phospholactate; cis-(Homo)2-aconitate; cis-(Homo)3-aconitate; gamma-Glutamyltyramine; (5-Formylfuran-3-yl)methyl phosphate; [5-(Aminomethyl)furan-3-yl]methyl phosphate; [5-(Aminomethyl)furan-3-yl]methyl diphosphate; (4-{4-[2-(gamma-L-Glutamylamino)ethyl]phenoxymethyl}furan-2-yl)methanamine; 5-Amino-5-(4-hydroxybenzyl)-6-(D-ribitylimino)-5,6-dihydrouracil; Dehydro coenzyme F420-0; Enolpyruvoyl-2-diphospho-5'-guanosine

[Modules complete in this genome]
* Serine biosynthesis, glycerate-3P => serine (M00020)

[Related pathways]
* Glycolysis / Gluconeogenesis; Pentose phosphate pathway; Glycine, serine and threonine metabolism; Lysine biosynthesis; Glyoxylate and dicarboxylate metabolism; Other carbon fixation pathways; Riboflavin metabolism; Folate biosynthesis; Nitrogen metabolism; Sulfur metabolism
